pcSecKmarx (edkerk/pcSecYeastSpecies): Reactions with no subsystem (part 35 of 112)
Organism: an organism or community that the file does not name
17112 reactions and 738 genes.

- KLMA 60370 misf G6 -> KLMA 60370 misfolding in the cytoplasm. KLMA 60370 ERAD sec Dsk2p Rad23p Uba1p complex, no gene assigned.
- KLMA 60370 misfolding -> KLMA 60370 subunit in the cytoplasm. KLMA_60370_degradation_misfolding_c, no gene assigned.
- 131 ATP + 131 H2O + KLMA 60370 subunit -> 131 H+ + 131 ADP + 131 phosphate + 7 L-glycine + 4 L-serine + 3 L-glutamate + 3 L-glutamine + 4 L-aspartate + 11 L-alanine + 4 L-asparagine + 2 L-arginine + 6 L-threonine + L-cysteine + L-tryptophan + 4 L-methionine + 11 L-leucine + 7 L-valine + 5 L-isoleucine + 7 L-lysine + 5 L-proline + 4 L-histidine + 6 L-phenylalanine + 7 L-tyrosine in the cytoplasm. r_KLMA_60370_subunit_degradation, no gene assigned.
- KLMA_60370_misf -> KLMA_60370_misf2 in the endoplasmic reticulum. KLMA_60370_cycle_accumulation, no gene assigned.
- KLMA_60370[Golgi] -> KLMA 60370 mature[Golgi] in the Golgi. KLMA_60370 Mature, no gene assigned.
- KLMA 60393 peptide -> KLMA 60393 folding in the mitochondrion. KLMA_60393 folding into m, no gene assigned.
- KLMA 60393 folding -> KLMA 60393 misfolding in the mitochondrion. KLMA_60393 Misfolding, no gene assigned.
- KLMA 60393 misfolding -> KLMA 60393 subunit in the mitochondrion. KLMA_60393 Misfolding, no gene assigned.
- KLMA 60401 peptide -> KLMA 60401 folding in the peroxisome. KLMA_60401 folding into p, no gene assigned.
- KLMA 60401 folding -> KLMA 60401 misfolding in the peroxisome. KLMA_60401 Misfolding, no gene assigned.
- KLMA 60401 misfolding -> KLMA 60401 subunit in the peroxisome. KLMA_60401 Misfolding, no gene assigned.
- KLMA_60414_misf -> KLMA_60414_misf_G1 in the endoplasmic reticulum. KLMA_60414_ERAD2B, no gene assigned.
- KLMA_60414_misf_G1 -> KLMA_60414_misf_G2 in the endoplasmic reticulum. KLMA_60414_ER no real function3, no gene assigned.
- KLMA_60414_misf_G2 -> KLMA_60414_misf_G3 in the endoplasmic reticulum. KLMA_60414_ER no real function4, no gene assigned.
- KLMA_60414_misf_G3 -> KLMA_60414_misf_G4 in the endoplasmic reticulum. KLMA 60414 GPImisfoldII, no gene assigned.
- KLMA_60414_misf_G4 -> KLMA_60414_misf_G5 in the endoplasmic reticulum. KLMA_60414_Survaliancecplx formation of misfoled protein_Yos9p_Hrd3p_Hrd1p_Usa1p_Der1p, no gene assigned.
- KLMA 60414 misf G6 -> KLMA 60414 misfolding in the cytoplasm. KLMA 60414 ERAD sec Dsk2p Rad23p Uba1p complex, no gene assigned.
- KLMA 60414 misfolding -> KLMA 60414 subunit in the cytoplasm. KLMA_60414_degradation_misfolding_c, no gene assigned.
- 655 ATP + 655 H2O + KLMA 60414 subunit -> 655 H+ + 655 ADP + 655 phosphate + 34 L-glycine + 37 L-serine + 22 L-glutamate + 11 L-glutamine + 15 L-aspartate + 46 L-alanine + 18 L-asparagine + 14 L-arginine + 24 L-threonine + 13 L-cysteine + 4 L-tryptophan + 23 L-methionine + 52 L-leucine + 40 L-valine + 43 L-isoleucine + 33 L-lysine + 15 L-proline + 10 L-histidine + 28 L-phenylalanine + 23 L-tyrosine in the cytoplasm. r_KLMA_60414_subunit_degradation, no gene assigned.
- KLMA_60414_misf -> KLMA_60414_misf2 in the endoplasmic reticulum. KLMA_60414_cycle_accumulation, no gene assigned.
- KLMA_60414[Golgi] -> KLMA 60414 mature[Golgi] in the Golgi. KLMA_60414 Mature, no gene assigned.
- KLMA_60417_M9_misf -> KLMA_60417_M9_misf_G1 in the endoplasmic reticulum. KLMA 60417 M9 ERAD2B, no gene assigned.
- KLMA_60417_M9_misf_G3 -> KLMA_60417_M9_misf_G4 in the endoplasmic reticulum. KLMA 60417 M9 GPImisfoldII, no gene assigned.
- KLMA_60417_M9_misf_G4 -> KLMA_60417_M9_misf_G5 in the endoplasmic reticulum. KLMA_60417_M9_Survaliancecplx formation of misfoled protein_Yos9p_Hrd3p_Hrd1p_Usa1p_Der1p, no gene assigned.
- KLMA 60417 misfolding -> KLMA 60417 subunit in the cytoplasm. KLMA_60417_degradation_misfolding_c, no gene assigned.
- 668 ATP + 668 H2O + KLMA 60417 subunit -> 668 H+ + 668 ADP + 668 phosphate + 19 L-glycine + 29 L-serine + 29 L-glutamate + 18 L-glutamine + 33 L-aspartate + 34 L-alanine + 18 L-asparagine + 18 L-arginine + 25 L-threonine + 11 L-cysteine + 10 L-tryptophan + 22 L-methionine + 41 L-leucine + 40 L-valine + 34 L-isoleucine + 43 L-lysine + 29 L-proline + 10 L-histidine + 29 L-phenylalanine + 23 L-tyrosine in the cytoplasm. r_KLMA_60417_subunit_degradation, no gene assigned.
- KLMA_60417_M9_misf -> KLMA_60417_M9_misf2 in the endoplasmic reticulum. KLMA 60417 M9 cycle accumulation, no gene assigned.
- GDP-alpha-D-mannose[Golgi] + KLMA 60417 M8[Golgi] -> GDP[Golgi] + KLMA 60417 M8 GNG G1[Golgi] in the Golgi. KLMA 60417 M8 GLNG Golgi N linked glycosylation I sec Och1p complex, no gene assigned.
- GDP-alpha-D-mannose[Golgi] + KLMA 60417 M8 GNG G1[Golgi] -> GDP[Golgi] + KLMA 60417 M8 GNG G2[Golgi] in the Golgi. KLMA 60417 M8 GLNG Golgi N linked glycosylation II sec MPOLI complex, no gene assigned.
- 7.8 GDP-alpha-D-mannose[Golgi] + KLMA 60417 M8 GNG G2[Golgi] -> 7.8 GDP[Golgi] + KLMA 60417 M8 GNG G3[Golgi] in the Golgi. KLMA 60417 M8 GLNG Golgi N linked glycosylation III sec MPoLII complex, no gene assigned.
- GDP-alpha-D-mannose[Golgi] + KLMA 60417 M8 GNG G3[Golgi] -> GDP[Golgi] + KLMA 60417 M8 GNG G4[Golgi] in the Golgi. KLMA 60417 M8 GLNG Golgi N linked glycosylation II sec Mnn1p Mnn2p Mnn5p complex, no gene assigned.
- KLMA 60417 M8 GNG G4[Golgi] -> KLMA 60417 M8 GNG G4 mature[Golgi] in the Golgi. KLMA_60417_M8_GNG_G4 Mature, no gene assigned.
- KLMA_60417_mature -> KLMA_60417_folding in the endoplasmic reticulum. KLMA_60417_M8_GNG_G4_mature_GLER3_final demand, no gene assigned.
- KLMA_60419_GPI_G6_OG_M1_M9_misf -> KLMA_60419_GPI_G6_OG_M1_M9_misf_G1 in the endoplasmic reticulum. KLMA 60419 GPI G6 OG M1 M9 ERAD2B, no gene assigned.
- KLMA_60419_GPI_G6_OG_M1_M9_misf_G4 -> KLMA_60419_GPI_G6_OG_M1_M9_misf_G5 in the endoplasmic reticulum. KLMA 60419 GPI G6 OG M1 M9 sec Cue1p Ubc6p Ubc7p Hrd1p Hrd3p Der1p complex, no gene assigned.
- KLMA_60419_GPI_G6_OG_M1_M9_misf_G4 -> KLMA_60419_GPI_G6_OG_M1_M9_misf_G5 in the endoplasmic reticulum. KLMA 60419 GPI G6 OG M1 M9 ERADM2 sec Cue1p Ubc6p Ubc7p Doa10p complex, no gene assigned.
- KLMA 60419 misfolding -> KLMA 60419 subunit in the cytoplasm. KLMA_60419_degradation_misfolding_c, no gene assigned.
- 685 ATP + 685 H2O + KLMA 60419 subunit -> 685 H+ + 685 ADP + 685 phosphate + 25 L-glycine + 49 L-serine + 19 L-glutamate + 9 L-glutamine + 18 L-aspartate + 34 L-alanine + 23 L-asparagine + 13 L-arginine + 29 L-threonine + 4 L-cysteine + 5 L-tryptophan + 15 L-methionine + 80 L-leucine + 38 L-valine + 50 L-isoleucine + 26 L-lysine + 27 L-proline + 7 L-histidine + 40 L-phenylalanine + 17 L-tyrosine in the cytoplasm. r_KLMA_60419_subunit_degradation, no gene assigned.
- KLMA_60419_GPI_G6_OG_M1_M9_misf -> KLMA_60419_GPI_G6_OG_M1_M9_misf2 in the endoplasmic reticulum. KLMA 60419 GPI G6 OG M1 M9 cycle accumulation, no gene assigned.
- 9 GDP-alpha-D-mannose[Golgi] + KLMA 60419 GPI G6 OG M1 M8[Golgi] -> 9 GDP[Golgi] + KLMA 60419 GPI G6 OG M1 M8 GNG G1[Golgi] in the Golgi. KLMA 60419 GPI G6 OG M1 M8 GLNG Golgi N linked glycosylation I sec Och1p complex, no gene assigned.
- 9 GDP-alpha-D-mannose[Golgi] + KLMA 60419 GPI G6 OG M1 M8 GNG G1[Golgi] -> 9 GDP[Golgi] + KLMA 60419 GPI G6 OG M1 M8 GNG G2[Golgi] in the Golgi. KLMA 60419 GPI G6 OG M1 M8 GLNG Golgi N linked glycosylation II sec MPOLI complex, no gene assigned.
- 70.2 GDP-alpha-D-mannose[Golgi] + KLMA 60419 GPI G6 OG M1 M8 GNG G2[Golgi] -> 70.2 GDP[Golgi] + KLMA 60419 GPI G6 OG M1 M8 GNG G3[Golgi] in the Golgi. KLMA 60419 GPI G6 OG M1 M8 GLNG Golgi N linked glycosylation III sec MPoLII complex, no gene assigned.
- 9 GDP-alpha-D-mannose[Golgi] + KLMA 60419 GPI G6 OG M1 M8 GNG G3[Golgi] -> 9 GDP[Golgi] + KLMA 60419 GPI G6 OG M1 M8 GNG G4[Golgi] in the Golgi. KLMA 60419 GPI G6 OG M1 M8 GLNG Golgi N linked glycosylation II sec Mnn1p Mnn2p Mnn5p complex, no gene assigned.
- 3 GDP-alpha-D-mannose[Golgi] + KLMA 60419 GPI G6 OG M1 M8 GNG G4[Golgi] -> 3 GDP[Golgi] + KLMA 60419 GPI G6 OG M1 M8 GNG G4 GOG G1[Golgi] in the Golgi. KLMA 60419 GPI G6 OG M1 M8 GNG G4 GLOG Golgi O linked manosylation I sec Kre2p ktr1p ktr3p complex, no gene assigned.
- 2 GDP-alpha-D-mannose[Golgi] + KLMA 60419 GPI G6 OG M1 M8 GNG G4 GOG G1[Golgi] -> 2 GDP[Golgi] + KLMA 60419 GPI G6 OG M1 M8 GNG G4 GOG G2[Golgi] in the Golgi. KLMA 60419 GPI G6 OG M1 M8 GNG G4 GLOG Golgi O linked manosylation II sec Mnn1p complex, no gene assigned.
- KLMA 60419 GPI G6 OG M1 M8 GNG G4 GOG G2[Golgi] -> KLMA 60419 GPI G6 OG M1 M8 GNG G4 GOG G2 mature[Golgi] in the Golgi. KLMA_60419_GPI_G6_OG_M1_M8_GNG_G4_GOG_G2 Mature, no gene assigned.
- KLMA_60419_mature -> KLMA_60419_folding in the endoplasmic reticulum. KLMA_60419_GPI_G6_OG_M1_M8_GNG_G4_GOG_G2_mature_GLER3_final demand, no gene assigned.
- PDI-ox + KLMA_60420_Kar2ATPcplx -> PDI + KLMA_60420_DSB in the endoplasmic reticulum. KLMA_60420_DSB_PDI_II_PDI1_ERV2_Ero1p_complex Formation of folding complex with Kar2ATP and disulfide bond formation, no gene assigned.
- KLMA_60420_DSB_misf_G1 -> KLMA_60420_DSB_misf_G2 in the endoplasmic reticulum. KLMA_60420_DSB_ER no real function3, no gene assigned.
- KLMA_60420_DSB_misf_G2 -> KLMA_60420_DSB_misf_G3 in the endoplasmic reticulum. KLMA_60420_DSB_ER no real function4, no gene assigned.
- KLMA_60420_DSB_misf_G3 -> KLMA_60420_DSB_misf_G4 in the endoplasmic reticulum. KLMA 60420 DSB GPImisfoldII, no gene assigned.
- KLMA_60420_DSB_misf_G4 -> KLMA_60420_DSB_misf_G5 in the endoplasmic reticulum. KLMA_60420_DSB_Survaliancecplx formation of misfoled protein_Yos9p_Hrd3p_Hrd1p_Usa1p_Der1p, no gene assigned.
- KLMA 60420 DSB misf G6 -> KLMA 60420 misfolding in the cytoplasm. KLMA 60420 DSB ERAD sec Dsk2p Rad23p Uba1p complex, no gene assigned.
- KLMA 60420 misfolding -> KLMA 60420 subunit in the cytoplasm. KLMA_60420_degradation_misfolding_c, no gene assigned.
- 640 ATP + 640 H2O + KLMA 60420 subunit -> 640 H+ + 640 ADP + 640 phosphate + 54 L-glycine + 28 L-serine + 39 L-glutamate + 13 L-glutamine + 22 L-aspartate + 46 L-alanine + 15 L-asparagine + 16 L-arginine + 25 L-threonine + 4 L-cysteine + L-tryptophan + 11 L-methionine + 41 L-leucine + 41 L-valine + 38 L-isoleucine + 43 L-lysine + 16 L-proline + 12 L-histidine + 15 L-phenylalanine + 14 L-tyrosine in the cytoplasm. r_KLMA_60420_subunit_degradation, no gene assigned.
- KLMA 60420 DSB[Golgi] -> KLMA 60420 DSB mature[Golgi] in the Golgi. KLMA_60420_DSB Mature, no gene assigned.
- KLMA_60426_M9_misf -> KLMA_60426_M9_misf_G1 in the endoplasmic reticulum. KLMA 60426 M9 ERAD2B, no gene assigned.
- KLMA_60426_M9_misf_G3 -> KLMA_60426_M9_misf_G4 in the endoplasmic reticulum. KLMA 60426 M9 GPImisfoldII, no gene assigned.
- KLMA_60426_M9_misf_G4 -> KLMA_60426_M9_misf_G5 in the endoplasmic reticulum. KLMA 60426 M9 sec Cue1p Ubc6p Ubc7p Hrd1p Hrd3p Der1p complex, no gene assigned.
- KLMA_60426_M9_misf_G4 -> KLMA_60426_M9_misf_G5 in the endoplasmic reticulum. KLMA 60426 M9 ERADM2 sec Cue1p Ubc6p Ubc7p Doa10p complex, no gene assigned.
- KLMA 60426 misfolding -> KLMA 60426 subunit in the cytoplasm. KLMA_60426_degradation_misfolding_c, no gene assigned.
- 478 ATP + 478 H2O + KLMA 60426 subunit -> 478 H+ + 478 ADP + 478 phosphate + 24 L-glycine + 25 L-serine + 32 L-glutamate + 8 L-glutamine + 18 L-aspartate + 19 L-alanine + 18 L-asparagine + 17 L-arginine + 16 L-threonine + 8 L-cysteine + 5 L-tryptophan + 13 L-methionine + 35 L-leucine + 23 L-valine + 26 L-isoleucine + 23 L-lysine + 13 L-proline + 11 L-histidine + 21 L-phenylalanine + 14 L-tyrosine in the cytoplasm. r_KLMA_60426_subunit_degradation, no gene assigned.
- KLMA_60426_M9_misf -> KLMA_60426_M9_misf2 in the endoplasmic reticulum. KLMA 60426 M9 cycle accumulation, no gene assigned.
- 3 GDP-alpha-D-mannose[Golgi] + KLMA 60426 M8[Golgi] -> 3 GDP[Golgi] + KLMA 60426 M8 GNG G1[Golgi] in the Golgi. KLMA 60426 M8 GLNG Golgi N linked glycosylation I sec Och1p complex, no gene assigned.
- 3 GDP-alpha-D-mannose[Golgi] + KLMA 60426 M8 GNG G1[Golgi] -> 3 GDP[Golgi] + KLMA 60426 M8 GNG G2[Golgi] in the Golgi. KLMA 60426 M8 GLNG Golgi N linked glycosylation II sec MPOLI complex, no gene assigned.
- 23.4 GDP-alpha-D-mannose[Golgi] + KLMA 60426 M8 GNG G2[Golgi] -> 23.4 GDP[Golgi] + KLMA 60426 M8 GNG G3[Golgi] in the Golgi. KLMA 60426 M8 GLNG Golgi N linked glycosylation III sec MPoLII complex, no gene assigned.
- 3 GDP-alpha-D-mannose[Golgi] + KLMA 60426 M8 GNG G3[Golgi] -> 3 GDP[Golgi] + KLMA 60426 M8 GNG G4[Golgi] in the Golgi. KLMA 60426 M8 GLNG Golgi N linked glycosylation II sec Mnn1p Mnn2p Mnn5p complex, no gene assigned.
- KLMA 60426 M8 GNG G4[Golgi] -> KLMA 60426 M8 GNG G4 mature[Golgi] in the Golgi. KLMA_60426_M8_GNG_G4 Mature, no gene assigned.
- KLMA_60426_mature -> KLMA_60426_folding in the endoplasmic reticulum. KLMA_60426_M8_GNG_G4_mature_GLER3_final demand, no gene assigned.
- KLMA_60455_OG_M1_M9_misf -> KLMA_60455_OG_M1_M9_misf_G1 in the endoplasmic reticulum. KLMA 60455 OG M1 M9 ERAD2B, no gene assigned.
- KLMA_60455_OG_M1_M9_misf_G3 -> KLMA_60455_OG_M1_M9_misf_G4 in the endoplasmic reticulum. KLMA 60455 OG M1 M9 GPImisfoldII, no gene assigned.
- KLMA_60455_OG_M1_M9_misf_G4 -> KLMA_60455_OG_M1_M9_misf_G5 in the endoplasmic reticulum. KLMA 60455 OG M1 M9 sec Cue1p Ubc6p Ubc7p Hrd1p Hrd3p Der1p complex, no gene assigned.
- KLMA_60455_OG_M1_M9_misf_G4 -> KLMA_60455_OG_M1_M9_misf_G5 in the endoplasmic reticulum. KLMA 60455 OG M1 M9 ERADM2 sec Cue1p Ubc6p Ubc7p Doa10p complex, no gene assigned.
- KLMA 60455 misfolding -> KLMA 60455 subunit in the cytoplasm. KLMA_60455_degradation_misfolding_c, no gene assigned.
- 804 ATP + 804 H2O + KLMA 60455 subunit -> 804 H+ + 804 ADP + 804 phosphate + 47 L-glycine + 43 L-serine + 42 L-glutamate + 18 L-glutamine + 46 L-aspartate + 28 L-alanine + 33 L-asparagine + 21 L-arginine + 35 L-threonine + 5 L-cysteine + 18 L-tryptophan + 20 L-methionine + 62 L-leucine + 34 L-valine + 29 L-isoleucine + 41 L-lysine + 26 L-proline + 16 L-histidine + 28 L-phenylalanine + 28 L-tyrosine in the cytoplasm. r_KLMA_60455_subunit_degradation, no gene assigned.
- KLMA_60455_OG_M1_M9_misf -> KLMA_60455_OG_M1_M9_misf2 in the endoplasmic reticulum. KLMA 60455 OG M1 M9 cycle accumulation, no gene assigned.
- 6 GDP-alpha-D-mannose[Golgi] + KLMA 60455 OG M1 M8[Golgi] -> 6 GDP[Golgi] + KLMA 60455 OG M1 M8 GNG G1[Golgi] in the Golgi. KLMA 60455 OG M1 M8 GLNG Golgi N linked glycosylation I sec Och1p complex, no gene assigned.
- 6 GDP-alpha-D-mannose[Golgi] + KLMA 60455 OG M1 M8 GNG G1[Golgi] -> 6 GDP[Golgi] + KLMA 60455 OG M1 M8 GNG G2[Golgi] in the Golgi. KLMA 60455 OG M1 M8 GLNG Golgi N linked glycosylation II sec MPOLI complex, no gene assigned.
- 46.8 GDP-alpha-D-mannose[Golgi] + KLMA 60455 OG M1 M8 GNG G2[Golgi] -> 46.8 GDP[Golgi] + KLMA 60455 OG M1 M8 GNG G3[Golgi] in the Golgi. KLMA 60455 OG M1 M8 GLNG Golgi N linked glycosylation III sec MPoLII complex, no gene assigned.
- 6 GDP-alpha-D-mannose[Golgi] + KLMA 60455 OG M1 M8 GNG G3[Golgi] -> 6 GDP[Golgi] + KLMA 60455 OG M1 M8 GNG G4[Golgi] in the Golgi. KLMA 60455 OG M1 M8 GLNG Golgi N linked glycosylation II sec Mnn1p Mnn2p Mnn5p complex, no gene assigned.
- 6 GDP-alpha-D-mannose[Golgi] + KLMA 60455 OG M1 M8 GNG G4[Golgi] -> 6 GDP[Golgi] + KLMA 60455 OG M1 M8 GNG G4 GOG G1[Golgi] in the Golgi. KLMA 60455 OG M1 M8 GNG G4 GLOG Golgi O linked manosylation I sec Kre2p ktr1p ktr3p complex, no gene assigned.
- 4 GDP-alpha-D-mannose[Golgi] + KLMA 60455 OG M1 M8 GNG G4 GOG G1[Golgi] -> 4 GDP[Golgi] + KLMA 60455 OG M1 M8 GNG G4 GOG G2[Golgi] in the Golgi. KLMA 60455 OG M1 M8 GNG G4 GLOG Golgi O linked manosylation II sec Mnn1p complex, no gene assigned.
- KLMA 60455 OG M1 M8 GNG G4 GOG G2[Golgi] -> KLMA 60455 OG M1 M8 GNG G4 GOG G2 mature[Golgi] in the Golgi. KLMA_60455_OG_M1_M8_GNG_G4_GOG_G2 Mature, no gene assigned.
- KLMA_60455_mature -> KLMA_60455_folding in the endoplasmic reticulum. KLMA_60455_OG_M1_M8_GNG_G4_GOG_G2_mature_GLER3_final demand, no gene assigned.
- KLMA_60457_misf -> KLMA_60457_misf_G1 in the endoplasmic reticulum. KLMA_60457_ERAD2B, no gene assigned.
- KLMA_60457_misf_G1 -> KLMA_60457_misf_G2 in the endoplasmic reticulum. KLMA_60457_ER no real function3, no gene assigned.
- KLMA_60457_misf_G2 -> KLMA_60457_misf_G3 in the endoplasmic reticulum. KLMA_60457_ER no real function4, no gene assigned.
- KLMA_60457_misf_G3 -> KLMA_60457_misf_G4 in the endoplasmic reticulum. KLMA 60457 GPImisfoldII, no gene assigned.
- KLMA_60457_misf_G4 -> KLMA_60457_misf_G5 in the endoplasmic reticulum. KLMA_60457_Survaliancecplx formation of misfoled protein_Yos9p_Hrd3p_Hrd1p_Usa1p_Der1p, no gene assigned.
- KLMA 60457 misf G6 -> KLMA 60457 misfolding in the cytoplasm. KLMA 60457 ERAD sec Dsk2p Rad23p Uba1p complex, no gene assigned.
- KLMA 60457 misfolding -> KLMA 60457 subunit in the cytoplasm. KLMA_60457_degradation_misfolding_c, no gene assigned.
- 262 ATP + 262 H2O + KLMA 60457 subunit -> 262 H+ + 262 ADP + 262 phosphate + 15 L-glycine + 10 L-serine + 13 L-glutamate + 8 L-glutamine + 12 L-aspartate + 14 L-alanine + 10 L-asparagine + 5 L-arginine + 12 L-threonine + 4 L-tryptophan + 7 L-methionine + 21 L-leucine + 10 L-valine + 12 L-isoleucine + 9 L-lysine + 8 L-proline + 7 L-histidine + 12 L-phenylalanine + 14 L-tyrosine in the cytoplasm. r_KLMA_60457_subunit_degradation, no gene assigned.
- KLMA_60457_misf -> KLMA_60457_misf2 in the endoplasmic reticulum. KLMA_60457_cycle_accumulation, no gene assigned.
- KLMA_60457[Golgi] -> KLMA 60457 mature[Golgi] in the Golgi. KLMA_60457 Mature, no gene assigned.
- KLMA 60462 peptide -> KLMA 60462 folding in the mitochondrion. KLMA_60462 folding into m, no gene assigned.
- KLMA 60462 folding -> KLMA 60462 misfolding in the mitochondrion. KLMA_60462 Misfolding, no gene assigned.
- KLMA 60462 misfolding -> KLMA 60462 subunit in the mitochondrion. KLMA_60462 Misfolding, no gene assigned.
- KLMA_60465_misf -> KLMA_60465_misf_G1 in the endoplasmic reticulum. KLMA_60465_ERAD2B, no gene assigned.
- KLMA_60465_misf_G1 -> KLMA_60465_misf_G2 in the endoplasmic reticulum. KLMA_60465_ER no real function3, no gene assigned.
- KLMA_60465_misf_G2 -> KLMA_60465_misf_G3 in the endoplasmic reticulum. KLMA_60465_ER no real function4, no gene assigned.
- KLMA_60465_misf_G3 -> KLMA_60465_misf_G4 in the endoplasmic reticulum. KLMA 60465 GPImisfoldII, no gene assigned.
- KLMA_60465_misf_G4 -> KLMA_60465_misf_G5 in the endoplasmic reticulum. KLMA_60465_Survaliancecplx formation of misfoled protein_Yos9p_Hrd3p_Hrd1p_Usa1p_Der1p, no gene assigned.
- KLMA 60465 misf G6 -> KLMA 60465 misfolding in the cytoplasm. KLMA 60465 ERAD sec Dsk2p Rad23p Uba1p complex, no gene assigned.
- KLMA 60465 misfolding -> KLMA 60465 subunit in the cytoplasm. KLMA_60465_degradation_misfolding_c, no gene assigned.
- 1115 ATP + 1115 H2O + KLMA 60465 subunit -> 1115 H+ + 1115 ADP + 1115 phosphate + 46 L-glycine + 92 L-serine + 40 L-glutamate + 33 L-glutamine + 33 L-aspartate + 56 L-alanine + 33 L-asparagine + 20 L-arginine + 58 L-threonine + 8 L-cysteine + 12 L-tryptophan + 34 L-methionine + 92 L-leucine + 58 L-valine + 82 L-isoleucine + 48 L-lysine + 36 L-proline + 14 L-histidine + 41 L-phenylalanine + 23 L-tyrosine in the cytoplasm. r_KLMA_60465_subunit_degradation, no gene assigned.
- KLMA_60465_misf -> KLMA_60465_misf2 in the endoplasmic reticulum. KLMA_60465_cycle_accumulation, no gene assigned.
- KLMA_60465[Golgi] -> KLMA 60465 mature[Golgi] in the Golgi. KLMA_60465 Mature, no gene assigned.
- KLMA 60482 peptide -> KLMA 60482 folding in the mitochondrion. KLMA_60482 folding into m, no gene assigned.
- KLMA 60482 folding -> KLMA 60482 misfolding in the mitochondrion. KLMA_60482 Misfolding, no gene assigned.
- KLMA 60482 misfolding -> KLMA 60482 subunit in the mitochondrion. KLMA_60482 Misfolding, no gene assigned.
- KLMA 60493 peptide -> KLMA 60493 folding in the nucleus. KLMA_60493 folding into n, no gene assigned.
- KLMA 60493 folding -> KLMA 60493 misfolding in the nucleus. KLMA_60493 Misfolding, no gene assigned.
- KLMA 60493 misfolding -> KLMA 60493 subunit in the nucleus. KLMA_60493 Misfolding, no gene assigned.
- KLMA_60506_misf -> KLMA_60506_misf_G1 in the endoplasmic reticulum. KLMA_60506_ERAD2B, no gene assigned.
- KLMA_60506_misf_G1 -> KLMA_60506_misf_G2 in the endoplasmic reticulum. KLMA_60506_ER no real function3, no gene assigned.
- KLMA_60506_misf_G2 -> KLMA_60506_misf_G3 in the endoplasmic reticulum. KLMA_60506_ER no real function4, no gene assigned.
- KLMA_60506_misf_G3 -> KLMA_60506_misf_G4 in the endoplasmic reticulum. KLMA 60506 GPImisfoldII, no gene assigned.
- KLMA_60506_misf_G4 -> KLMA_60506_misf_G5 in the endoplasmic reticulum. KLMA 60506 sec Cue1p Ubc6p Ubc7p Hrd1p Hrd3p Der1p complex, no gene assigned.
- KLMA_60506_misf_G4 -> KLMA_60506_misf_G5 in the endoplasmic reticulum. KLMA_60506_ERADM2_sec_Cue1p_Ubc6p_Ubc7p_Doa10p_complex, no gene assigned.
- KLMA 60506 misf G6 -> KLMA 60506 misfolding in the cytoplasm. KLMA 60506 ERAD sec Dsk2p Rad23p Uba1p complex, no gene assigned.
- KLMA 60506 misfolding -> KLMA 60506 subunit in the cytoplasm. KLMA_60506_degradation_misfolding_c, no gene assigned.
- 453 ATP + 453 H2O + KLMA 60506 subunit -> 453 H+ + 453 ADP + 453 phosphate + 25 L-glycine + 20 L-serine + 18 L-glutamate + 19 L-glutamine + 25 L-aspartate + 20 L-alanine + 16 L-asparagine + 14 L-arginine + 21 L-threonine + 3 L-cysteine + 3 L-tryptophan + 5 L-methionine + 40 L-leucine + 26 L-valine + 20 L-isoleucine + 26 L-lysine + 16 L-proline + 7 L-histidine + 10 L-phenylalanine + 16 L-tyrosine in the cytoplasm. r_KLMA_60506_subunit_degradation, no gene assigned.
- KLMA_60506_misf -> KLMA_60506_misf2 in the endoplasmic reticulum. KLMA_60506_cycle_accumulation, no gene assigned.
- KLMA_60506[Golgi] -> KLMA 60506 mature[Golgi] in the Golgi. KLMA_60506 Mature, no gene assigned.
- KLMA_60506_mature -> KLMA_60506_folding in the endoplasmic reticulum. KLMA_60506_mature_GLER3_final demand, no gene assigned.
- KLMA_60507_misf -> KLMA_60507_misf_G1 in the endoplasmic reticulum. KLMA_60507_ERAD2B, no gene assigned.
- KLMA_60507_misf_G1 -> KLMA_60507_misf_G2 in the endoplasmic reticulum. KLMA_60507_ER no real function3, no gene assigned.
- KLMA_60507_misf_G2 -> KLMA_60507_misf_G3 in the endoplasmic reticulum. KLMA_60507_ER no real function4, no gene assigned.
- KLMA_60507_misf_G3 -> KLMA_60507_misf_G4 in the endoplasmic reticulum. KLMA 60507 GPImisfoldII, no gene assigned.
- KLMA_60507_misf_G4 -> KLMA_60507_misf_G5 in the endoplasmic reticulum. KLMA_60507_Survaliancecplx formation of misfoled protein_Yos9p_Hrd3p_Hrd1p_Usa1p_Der1p, no gene assigned.
- KLMA 60507 misf G6 -> KLMA 60507 misfolding in the cytoplasm. KLMA 60507 ERAD sec Dsk2p Rad23p Uba1p complex, no gene assigned.
- KLMA 60507 misfolding -> KLMA 60507 subunit in the cytoplasm. KLMA_60507_degradation_misfolding_c, no gene assigned.
- 1056 ATP + 1056 H2O + KLMA 60507 subunit -> 1056 H+ + 1056 ADP + 1056 phosphate + 60 L-glycine + 100 L-serine + 40 L-glutamate + 28 L-glutamine + 29 L-aspartate + 57 L-alanine + 54 L-asparagine + 35 L-arginine + 44 L-threonine + 6 L-cysteine + 9 L-tryptophan + 20 L-methionine + 74 L-leucine + 53 L-valine + 48 L-isoleucine + 37 L-lysine + 30 L-proline + 16 L-histidine + 47 L-phenylalanine + 27 L-tyrosine in the cytoplasm. r_KLMA_60507_subunit_degradation, no gene assigned.
- KLMA_60507_misf -> KLMA_60507_misf2 in the endoplasmic reticulum. KLMA_60507_cycle_accumulation, no gene assigned.
- KLMA_60507[Golgi] -> KLMA 60507 mature[Golgi] in the Golgi. KLMA_60507 Mature, no gene assigned.
- KLMA_60515_M9_misf -> KLMA_60515_M9_misf_G1 in the endoplasmic reticulum. KLMA 60515 M9 ERAD2B, no gene assigned.
- KLMA_60515_M9_misf_G3 -> KLMA_60515_M9_misf_G4 in the endoplasmic reticulum. KLMA 60515 M9 GPImisfoldII, no gene assigned.
- KLMA_60515_M9_misf_G4 -> KLMA_60515_M9_misf_G5 in the endoplasmic reticulum. KLMA_60515_M9_Survaliancecplx formation of misfoled protein_Yos9p_Hrd3p_Hrd1p_Usa1p_Der1p, no gene assigned.
- KLMA 60515 misfolding -> KLMA 60515 subunit in the cytoplasm. KLMA_60515_degradation_misfolding_c, no gene assigned.
- 348 ATP + 348 H2O + KLMA 60515 subunit -> 348 H+ + 348 ADP + 348 phosphate + 19 L-glycine + 19 L-serine + 6 L-glutamate + 6 L-glutamine + 11 L-aspartate + 19 L-alanine + 12 L-asparagine + 11 L-arginine + 18 L-threonine + 4 L-cysteine + 5 L-tryptophan + 12 L-methionine + 19 L-leucine + 18 L-valine + 27 L-isoleucine + 18 L-lysine + 11 L-proline + 5 L-histidine + 14 L-phenylalanine + 15 L-tyrosine in the cytoplasm. r_KLMA_60515_subunit_degradation, no gene assigned.
- KLMA_60515_M9_misf -> KLMA_60515_M9_misf2 in the endoplasmic reticulum. KLMA 60515 M9 cycle accumulation, no gene assigned.
- 2 GDP-alpha-D-mannose[Golgi] + KLMA 60515 M8[Golgi] -> 2 GDP[Golgi] + KLMA 60515 M8 GNG G1[Golgi] in the Golgi. KLMA 60515 M8 GLNG Golgi N linked glycosylation I sec Och1p complex, no gene assigned.
- 2 GDP-alpha-D-mannose[Golgi] + KLMA 60515 M8 GNG G1[Golgi] -> 2 GDP[Golgi] + KLMA 60515 M8 GNG G2[Golgi] in the Golgi. KLMA 60515 M8 GLNG Golgi N linked glycosylation II sec MPOLI complex, no gene assigned.
- 15.6 GDP-alpha-D-mannose[Golgi] + KLMA 60515 M8 GNG G2[Golgi] -> 15.6 GDP[Golgi] + KLMA 60515 M8 GNG G3[Golgi] in the Golgi. KLMA 60515 M8 GLNG Golgi N linked glycosylation III sec MPoLII complex, no gene assigned.
- 2 GDP-alpha-D-mannose[Golgi] + KLMA 60515 M8 GNG G3[Golgi] -> 2 GDP[Golgi] + KLMA 60515 M8 GNG G4[Golgi] in the Golgi. KLMA 60515 M8 GLNG Golgi N linked glycosylation II sec Mnn1p Mnn2p Mnn5p complex, no gene assigned.
- KLMA 60515 M8 GNG G4[Golgi] -> KLMA 60515 M8 GNG G4 mature[Golgi] in the Golgi. KLMA_60515_M8_GNG_G4 Mature, no gene assigned.
- KLMA_60520_M9_misf -> KLMA_60520_M9_misf_G1 in the endoplasmic reticulum. KLMA 60520 M9 ERAD2B, no gene assigned.
- KLMA_60520_M9_misf_G3 -> KLMA_60520_M9_misf_G4 in the endoplasmic reticulum. KLMA 60520 M9 GPImisfoldII, no gene assigned.
- KLMA_60520_M9_misf_G4 -> KLMA_60520_M9_misf_G5 in the endoplasmic reticulum. KLMA_60520_M9_Survaliancecplx formation of misfoled protein_Yos9p_Hrd3p_Hrd1p_Usa1p_Der1p, no gene assigned.
- KLMA 60520 misfolding -> KLMA 60520 subunit in the cytoplasm. KLMA_60520_degradation_misfolding_c, no gene assigned.
- 874 ATP + 874 H2O + KLMA 60520 subunit -> 874 H+ + 874 ADP + 874 phosphate + 38 L-glycine + 50 L-serine + 33 L-glutamate + 19 L-glutamine + 22 L-aspartate + 34 L-alanine + 36 L-asparagine + 27 L-arginine + 40 L-threonine + 15 L-cysteine + 27 L-tryptophan + 18 L-methionine + 50 L-leucine + 57 L-valine + 42 L-isoleucine + 38 L-lysine + 23 L-proline + 20 L-histidine + 48 L-phenylalanine + 37 L-tyrosine in the cytoplasm. r_KLMA_60520_subunit_degradation, no gene assigned.
- KLMA_60520_M9_misf -> KLMA_60520_M9_misf2 in the endoplasmic reticulum. KLMA 60520 M9 cycle accumulation, no gene assigned.
- 5 GDP-alpha-D-mannose[Golgi] + KLMA 60520 M8[Golgi] -> 5 GDP[Golgi] + KLMA 60520 M8 GNG G1[Golgi] in the Golgi. KLMA 60520 M8 GLNG Golgi N linked glycosylation I sec Och1p complex, no gene assigned.
- 5 GDP-alpha-D-mannose[Golgi] + KLMA 60520 M8 GNG G1[Golgi] -> 5 GDP[Golgi] + KLMA 60520 M8 GNG G2[Golgi] in the Golgi. KLMA 60520 M8 GLNG Golgi N linked glycosylation II sec MPOLI complex, no gene assigned.
- 39 GDP-alpha-D-mannose[Golgi] + KLMA 60520 M8 GNG G2[Golgi] -> 39 GDP[Golgi] + KLMA 60520 M8 GNG G3[Golgi] in the Golgi. KLMA 60520 M8 GLNG Golgi N linked glycosylation III sec MPoLII complex, no gene assigned.
- 5 GDP-alpha-D-mannose[Golgi] + KLMA 60520 M8 GNG G3[Golgi] -> 5 GDP[Golgi] + KLMA 60520 M8 GNG G4[Golgi] in the Golgi. KLMA 60520 M8 GLNG Golgi N linked glycosylation II sec Mnn1p Mnn2p Mnn5p complex, no gene assigned.
- KLMA 60520 M8 GNG G4[Golgi] -> KLMA 60520 M8 GNG G4 mature[Golgi] in the Golgi. KLMA_60520_M8_GNG_G4 Mature, no gene assigned.
- KLMA 60527 peptide -> KLMA 60527 folding in the mitochondrion. KLMA_60527 folding into m, no gene assigned.
- KLMA 60527 folding -> KLMA 60527 misfolding in the mitochondrion. KLMA_60527 Misfolding, no gene assigned.
- KLMA 60527 misfolding -> KLMA 60527 subunit in the mitochondrion. KLMA_60527 Misfolding, no gene assigned.
- KLMA 60529 peptide -> KLMA 60529 folding in the mitochondrion. KLMA_60529 folding into m, no gene assigned.
- KLMA 60529 folding -> KLMA 60529 misfolding in the mitochondrion. KLMA_60529 Misfolding, no gene assigned.
- KLMA 60529 misfolding -> KLMA 60529 subunit in the mitochondrion. KLMA_60529 Misfolding, no gene assigned.
- KLMA_60531_misf -> KLMA_60531_misf_G1 in the endoplasmic reticulum. KLMA_60531_ERAD2B, no gene assigned.
- KLMA_60531_misf_G1 -> KLMA_60531_misf_G2 in the endoplasmic reticulum. KLMA_60531_ER no real function3, no gene assigned.
- KLMA_60531_misf_G2 -> KLMA_60531_misf_G3 in the endoplasmic reticulum. KLMA_60531_ER no real function4, no gene assigned.
- KLMA_60531_misf_G3 -> KLMA_60531_misf_G4 in the endoplasmic reticulum. KLMA 60531 GPImisfoldII, no gene assigned.
- KLMA_60531_misf_G4 -> KLMA_60531_misf_G5 in the endoplasmic reticulum. KLMA_60531_Survaliancecplx formation of misfoled protein_Yos9p_Hrd3p_Hrd1p_Usa1p_Der1p, no gene assigned.
- KLMA 60531 misf G6 -> KLMA 60531 misfolding in the cytoplasm. KLMA 60531 ERAD sec Dsk2p Rad23p Uba1p complex, no gene assigned.
- KLMA 60531 misfolding -> KLMA 60531 subunit in the cytoplasm. KLMA_60531_degradation_misfolding_c, no gene assigned.
- 399 ATP + 399 H2O + KLMA 60531 subunit -> 399 H+ + 399 ADP + 399 phosphate + 21 L-glycine + 36 L-serine + 9 L-glutamate + 11 L-glutamine + 7 L-aspartate + 21 L-alanine + 18 L-asparagine + 11 L-arginine + 22 L-threonine + 3 L-cysteine + 4 L-tryptophan + 9 L-methionine + 39 L-leucine + 14 L-valine + 24 L-isoleucine + 22 L-lysine + 7 L-proline + 6 L-histidine + 9 L-phenylalanine + 15 L-tyrosine in the cytoplasm. r_KLMA_60531_subunit_degradation, no gene assigned.
- KLMA_60531_misf -> KLMA_60531_misf2 in the endoplasmic reticulum. KLMA_60531_cycle_accumulation, no gene assigned.
- KLMA_60531[Golgi] -> KLMA 60531 mature[Golgi] in the Golgi. KLMA_60531 Mature, no gene assigned.
- KLMA 60541 peptide -> KLMA 60541 folding in the mitochondrion. KLMA_60541 folding into m, no gene assigned.
- KLMA 60541 folding -> KLMA 60541 misfolding in the mitochondrion. KLMA_60541 Misfolding, no gene assigned.
- KLMA 60541 misfolding -> KLMA 60541 subunit in the mitochondrion. KLMA_60541 Misfolding, no gene assigned.
- KLMA_60542_misf -> KLMA_60542_misf_G1 in the endoplasmic reticulum. KLMA_60542_ERAD2B, no gene assigned.
- KLMA_60542_misf_G1 -> KLMA_60542_misf_G2 in the endoplasmic reticulum. KLMA_60542_ER no real function3, no gene assigned.
- KLMA_60542_misf_G2 -> KLMA_60542_misf_G3 in the endoplasmic reticulum. KLMA_60542_ER no real function4, no gene assigned.
- KLMA_60542_misf_G3 -> KLMA_60542_misf_G4 in the endoplasmic reticulum. KLMA 60542 GPImisfoldII, no gene assigned.
- KLMA_60542_misf_G4 -> KLMA_60542_misf_G5 in the endoplasmic reticulum. KLMA_60542_Survaliancecplx formation of misfoled protein_Yos9p_Hrd3p_Hrd1p_Usa1p_Der1p, no gene assigned.
- KLMA 60542 misf G6 -> KLMA 60542 misfolding in the cytoplasm. KLMA 60542 ERAD sec Dsk2p Rad23p Uba1p complex, no gene assigned.
- KLMA 60542 misfolding -> KLMA 60542 subunit in the cytoplasm. KLMA_60542_degradation_misfolding_c, no gene assigned.
- 386 ATP + 386 H2O + KLMA 60542 subunit -> 386 H+ + 386 ADP + 386 phosphate + 17 L-glycine + 14 L-serine + 18 L-glutamate + 12 L-glutamine + 14 L-aspartate + 29 L-alanine + 14 L-asparagine + 20 L-arginine + 17 L-threonine + 5 L-cysteine + 3 L-tryptophan + 10 L-methionine + 28 L-leucine + 21 L-valine + 17 L-isoleucine + 17 L-lysine + 14 L-proline + 5 L-histidine + 9 L-phenylalanine + 14 L-tyrosine in the cytoplasm. r_KLMA_60542_subunit_degradation, no gene assigned.
- KLMA_60542_misf -> KLMA_60542_misf2 in the endoplasmic reticulum. KLMA_60542_cycle_accumulation, no gene assigned.
- KLMA_60542[Golgi] -> KLMA 60542 mature[Golgi] in the Golgi. KLMA_60542 Mature, no gene assigned.
- KLMA_60542_mature -> KLMA_60542_folding in the endoplasmic reticulum. KLMA_60542_mature_GLER3_final demand, no gene assigned.
- KLMA_60553_OG_M1_misf -> KLMA_60553_OG_M1_misf_G1 in the endoplasmic reticulum. KLMA 60553 OG M1 ERAD2B, no gene assigned.
- KLMA_60553_OG_M1_misf_G1 -> KLMA_60553_OG_M1_misf_G2 in the endoplasmic reticulum. KLMA_60553_OG_M1_ER no real function3, no gene assigned.
- KLMA_60553_OG_M1_misf_G2 -> KLMA_60553_OG_M1_misf_G3 in the endoplasmic reticulum. KLMA_60553_OG_M1_ER no real function4, no gene assigned.
- KLMA_60553_OG_M1_misf_G3 -> KLMA_60553_OG_M1_misf_G4 in the endoplasmic reticulum. KLMA 60553 OG M1 GPImisfoldII, no gene assigned.
- KLMA_60553_OG_M1_misf_G4 -> KLMA_60553_OG_M1_misf_G5 in the endoplasmic reticulum. KLMA_60553_OG_M1_Survaliancecplx formation of misfoled protein_Yos9p_Hrd3p_Hrd1p_Usa1p_Der1p, no gene assigned.
- KLMA 60553 misfolding -> KLMA 60553 subunit in the cytoplasm. KLMA_60553_degradation_misfolding_c, no gene assigned.
- 695 ATP + 695 H2O + KLMA 60553 subunit -> 695 H+ + 695 ADP + 695 phosphate + 47 L-glycine + 25 L-serine + 42 L-glutamate + 15 L-glutamine + 37 L-aspartate + 31 L-alanine + 20 L-asparagine + 19 L-arginine + 35 L-threonine + 3 L-cysteine + 12 L-tryptophan + 14 L-methionine + 47 L-leucine + 17 L-valine + 33 L-isoleucine + 37 L-lysine + 33 L-proline + 13 L-histidine + 28 L-phenylalanine + 28 L-tyrosine in the cytoplasm. r_KLMA_60553_subunit_degradation, no gene assigned.
- KLMA_60553_OG_M1_misf -> KLMA_60553_OG_M1_misf2 in the endoplasmic reticulum. KLMA 60553 OG M1 cycle accumulation, no gene assigned.
- 3 GDP-alpha-D-mannose[Golgi] + KLMA 60553 OG M1[Golgi] -> 3 GDP[Golgi] + KLMA 60553 OG M1 GOG G1[Golgi] in the Golgi. KLMA 60553 OG M1 GLOG Golgi O linked manosylation I sec Kre2p ktr1p ktr3p complex, no gene assigned.
- 2 GDP-alpha-D-mannose[Golgi] + KLMA 60553 OG M1 GOG G1[Golgi] -> 2 GDP[Golgi] + KLMA 60553 OG M1 GOG G2[Golgi] in the Golgi. KLMA 60553 OG M1 GLOG Golgi O linked manosylation II sec Mnn1p complex, no gene assigned.
- KLMA 60553 OG M1 GOG G2[Golgi] -> KLMA 60553 OG M1 GOG G2 mature[Golgi] in the Golgi. KLMA_60553_OG_M1_GOG_G2 Mature, no gene assigned.
- KLMA_60556_misf -> KLMA_60556_misf_G1 in the endoplasmic reticulum. KLMA_60556_ERAD2B, no gene assigned.
- KLMA_60556_misf_G1 -> KLMA_60556_misf_G2 in the endoplasmic reticulum. KLMA_60556_ER no real function3, no gene assigned.
- KLMA_60556_misf_G2 -> KLMA_60556_misf_G3 in the endoplasmic reticulum. KLMA_60556_ER no real function4, no gene assigned.
- KLMA_60556_misf_G3 -> KLMA_60556_misf_G4 in the endoplasmic reticulum. KLMA 60556 GPImisfoldII, no gene assigned.
- KLMA_60556_misf_G4 -> KLMA_60556_misf_G5 in the endoplasmic reticulum. KLMA_60556_Survaliancecplx formation of misfoled protein_Yos9p_Hrd3p_Hrd1p_Usa1p_Der1p, no gene assigned.
- KLMA 60556 misf G6 -> KLMA 60556 misfolding in the cytoplasm. KLMA 60556 ERAD sec Dsk2p Rad23p Uba1p complex, no gene assigned.
- KLMA 60556 misfolding -> KLMA 60556 subunit in the cytoplasm. KLMA_60556_degradation_misfolding_c, no gene assigned.
- 733 ATP + 733 H2O + KLMA 60556 subunit -> 733 H+ + 733 ADP + 733 phosphate + 45 L-glycine + 50 L-serine + 20 L-glutamate + 15 L-glutamine + 25 L-aspartate + 48 L-alanine + 24 L-asparagine + 16 L-arginine + 38 L-threonine + 11 L-cysteine + 17 L-tryptophan + 13 L-methionine + 54 L-leucine + 47 L-valine + 49 L-isoleucine + 24 L-lysine + 21 L-proline + 6 L-histidine + 22 L-phenylalanine + 20 L-tyrosine in the cytoplasm. r_KLMA_60556_subunit_degradation, no gene assigned.
- KLMA_60556_misf -> KLMA_60556_misf2 in the endoplasmic reticulum. KLMA_60556_cycle_accumulation, no gene assigned.
- KLMA_60556[Golgi] -> KLMA 60556 mature[Golgi] in the Golgi. KLMA_60556 Mature, no gene assigned.
- KLMA_60557_peptide -> KLMA_60557_folding in the vacuolar membrane. KLMA_60557 folding into vm, no gene assigned.
- KLMA_60557_folding -> KLMA_60557_misfolding in the vacuolar membrane. KLMA_60557 Misfolding, no gene assigned.
- KLMA_60557_misfolding -> KLMA_60557_subunit in the vacuolar membrane. KLMA_60557 Misfolding, no gene assigned.
- KLMA_60558_M9_misf -> KLMA_60558_M9_misf_G1 in the endoplasmic reticulum. KLMA 60558 M9 ERAD2B, no gene assigned.
- KLMA_60558_M9_misf_G3 -> KLMA_60558_M9_misf_G4 in the endoplasmic reticulum. KLMA 60558 M9 GPImisfoldII, no gene assigned.
- KLMA_60558_M9_misf_G4 -> KLMA_60558_M9_misf_G5 in the endoplasmic reticulum. KLMA_60558_M9_Survaliancecplx formation of misfoled protein_Yos9p_Hrd3p_Hrd1p_Usa1p_Der1p, no gene assigned.
- KLMA 60558 misfolding -> KLMA 60558 subunit in the cytoplasm. KLMA_60558_degradation_misfolding_c, no gene assigned.
- 709 ATP + 709 H2O + KLMA 60558 subunit -> 709 H+ + 709 ADP + 709 phosphate + 47 L-glycine + 45 L-serine + 21 L-glutamate + 16 L-glutamine + 13 L-aspartate + 54 L-alanine + 18 L-asparagine + 13 L-arginine + 24 L-threonine + 10 L-cysteine + 4 L-tryptophan + 21 L-methionine + 56 L-leucine + 54 L-valine + 42 L-isoleucine + 27 L-lysine + 15 L-proline + 7 L-histidine + 39 L-phenylalanine + 21 L-tyrosine in the cytoplasm. r_KLMA_60558_subunit_degradation, no gene assigned.
- KLMA_60558_M9_misf -> KLMA_60558_M9_misf2 in the endoplasmic reticulum. KLMA 60558 M9 cycle accumulation, no gene assigned.
- 3 GDP-alpha-D-mannose[Golgi] + KLMA 60558 M8[Golgi] -> 3 GDP[Golgi] + KLMA 60558 M8 GNG G1[Golgi] in the Golgi. KLMA 60558 M8 GLNG Golgi N linked glycosylation I sec Och1p complex, no gene assigned.
- 3 GDP-alpha-D-mannose[Golgi] + KLMA 60558 M8 GNG G1[Golgi] -> 3 GDP[Golgi] + KLMA 60558 M8 GNG G2[Golgi] in the Golgi. KLMA 60558 M8 GLNG Golgi N linked glycosylation II sec MPOLI complex, no gene assigned.
- 23.4 GDP-alpha-D-mannose[Golgi] + KLMA 60558 M8 GNG G2[Golgi] -> 23.4 GDP[Golgi] + KLMA 60558 M8 GNG G3[Golgi] in the Golgi. KLMA 60558 M8 GLNG Golgi N linked glycosylation III sec MPoLII complex, no gene assigned.
- 3 GDP-alpha-D-mannose[Golgi] + KLMA 60558 M8 GNG G3[Golgi] -> 3 GDP[Golgi] + KLMA 60558 M8 GNG G4[Golgi] in the Golgi. KLMA 60558 M8 GLNG Golgi N linked glycosylation II sec Mnn1p Mnn2p Mnn5p complex, no gene assigned.
- KLMA 60558 M8 GNG G4[Golgi] -> KLMA 60558 M8 GNG G4 mature[Golgi] in the Golgi. KLMA_60558_M8_GNG_G4 Mature, no gene assigned.